communityA_484018_6_modelXA_1000569_4_model (LuisSoares/MMinte): Reactions with no subsystem (part 3 of 11)
Organism: Phocaeicola plebeius DSM 17135
1976 reactions and 1209 genes.

384. CDP diacylglycerol synthetase n C18 0
   CTP + 1 2 dioctadecanoyl sn glycerol 3 phosphate <-> PPi + H + CDP 1 2 dioctadecanoylglycerol  (cytosol_0)
   Genes: fig|484018.6.peg.2208

385. Phosphatidylserine syntase n C18 0
   L Serine + CDP 1 2 dioctadecanoylglycerol -> CMP + 2 H + phosphatidylserine dioctadecanoyl  (cytosol_0)
   Genes: fig|484018.6.peg.1095

386. Phosphatidylserine decarboxylase n C18 0
   2 H + phosphatidylserine dioctadecanoyl <-> CO2 + phosphatidylethanolamine dioctadecanoyl  (cytosol_0)
   Genes: fig|484018.6.peg.1094

387. CTP ethanolamine phosphate cytidylyltransferase
   CTP + Phosphoethanolamine <-> PPi + CDPethanolamine  (cytosol_0)
   Genes: fig|484018.6.peg.3419

388. R07384
   CMP + 2 H + Plasmenylethanolamine <-> CDPethanolamine + 1 Alkenyl 2 acylglycerol  (cytosol_0)
   Genes: fig|484018.6.peg.1170

389. CDPethanolamine 1 alkyl 2 acylglycerol ethanolaminephosphotransferase
   CDPethanolamine + 1 Alkyl 2 acylglycerol <-> CMP + 2 H + 1 Alkyl 2 acylglycerophosphoethanolamine  (cytosol_0)
   Genes: fig|484018.6.peg.1170

390. CDP diacylglycerol synthetase n C12 0
   CTP + 1 2 didodecanoyl sn glycerol 3 phosphate <-> PPi + H + CDP 1 2 didodecanoylglycerol  (cytosol_0)
   Genes: fig|484018.6.peg.2208

391. Phosphatidylserine syntase n C12 0
   L Serine + CDP 1 2 didodecanoylglycerol -> CMP + 2 H + phosphatidylserine didodecanoyl  (cytosol_0)
   Genes: fig|484018.6.peg.1095

392. Phosphatidylserine decarboxylase n C12 0
   2 H + phosphatidylserine didodecanoyl <-> CO2 + phosphatidylethanolamine didodecanoyl  (cytosol_0)
   Genes: fig|484018.6.peg.1094

393. CDP diacylglycerol synthetase n C16 1
   CTP + 1 2 dihexadec 9 enoyl sn glycerol 3 phosphate <-> PPi + H + CDP 1 2 dihexadec 9 enoylglycerol  (cytosol_0)
   Genes: fig|484018.6.peg.2208

394. Phosphatidylserine syntase n C16 1
   L Serine + CDP 1 2 dihexadec 9 enoylglycerol -> CMP + 2 H + phosphatidylserine dihexadec 9 enoyl  (cytosol_0)
   Genes: fig|484018.6.peg.1095

395. Phosphatidylserine decarboxylase n C16 1
   2 H + phosphatidylserine dihexadec 9 enoyl <-> CO2 + phosphatidylethanolamine dihexadec 9enoyl  (cytosol_0)
   Genes: fig|484018.6.peg.1094

396. anteisopentadecanoyl phosphatidate cytidylyltransferase
   CTP + 1 2 dianteisopentadecanoyl sn glycerol 3 phosphate <-> PPi + H + CDP 1 2 dianteisopentadecanoylglycerol  (cytosol_0)
   Genes: fig|484018.6.peg.2208

397. anteisopentadecanoyl CDPdiacylglycerol serine O phosphatidyltransferase
   L Serine + CDP 1 2 dianteisopentadecanoylglycerol -> CMP + 2 H + Dianteisopentadecanoylphosphatidylserine  (cytosol_0)
   Genes: fig|484018.6.peg.1095

398. anteisopentadecanoyl phosphatidylserine decarboxylase
   2 H + Dianteisopentadecanoylphosphatidylserine <-> CO2 + Dianteisopentadecanoylphosphatidylethanolamine  (cytosol_0)
   Genes: fig|484018.6.peg.1094

399. CTP N methylethanolamine phosphate cytidylyltransferase
   CTP + N Methylethanolamine phosphate <-> PPi + CDP N methylethanolamine  (cytosol_0)
   Genes: fig|484018.6.peg.3413

400. anteisoheptadecanoyl phosphatidate cytidylyltransferase
   CTP + 1 2 dianteisoheptadecanoyl sn glycerol 3 phosphate <-> PPi + H + CDP 1 2 dianteisoheptadecanoylglycerol  (cytosol_0)
   Genes: fig|484018.6.peg.2208

401. anteisoheptadecanoyl CDPdiacylglycerol serine O phosphatidyltransferase
   L Serine + CDP 1 2 dianteisoheptadecanoylglycerol -> CMP + 2 H + Dianteisoheptadecanoylphosphatidylserine  (cytosol_0)
   Genes: fig|484018.6.peg.1095

402. anteisoheptadecanoyl phosphatidylserine decarboxylase
   2 H + Dianteisoheptadecanoylphosphatidylserine <-> CO2 + Dianteisoheptadecanoylphosphatidylethanolamine  (cytosol_0)
   Genes: fig|484018.6.peg.1094

403. anteisoheptadecanoyl CDPdiacylglycerol sn glycerol 3 phosphate 3 phosphatidyltransferase
   Glycerol 3 phosphate + CDP 1 2 dianteisoheptadecanoylglycerol -> CMP + Dianteisoheptadecanoylphosphatidylglycerophosphate  (cytosol_0)
   Genes: unknown gene

404. anteisoheptadecanoyl Phosphatidylglycerophosphate phosphohydrolase
   H2O + Dianteisoheptadecanoylphosphatidylglycerophosphate -> Phosphate + H + Dianteisoheptadecanoylphosphatidylglycerol  (cytosol_0)
   Genes: unknown gene

405. anteisoheptadecanoyl cardiolipin synthase
   2 Dianteisoheptadecanoylphosphatidylglycerol <-> Glycerol + Anteisoheptadecanoylcardiolipin B subtilis  (cytosol_0)
   Genes: (fig|484018.6.peg.2228) or (fig|484018.6.peg.57)

406. stearoyl cardiolipin synthase
   2 Phosphatidylglycerol dioctadecanoyl <-> Glycerol + Stearoylcardiolipin B subtilis  (cytosol_0)
   Genes: (fig|484018.6.peg.2228) or (fig|484018.6.peg.57)

407. Glycerophosphodiester phosphodiesterase
   H2O + Glycerophosphoglycerol <-> H + Glycerol 3 phosphate + Glycerol  (cytosol_0)
   Genes: fig|484018.6.peg.2090

408. Lysophospholipase L2 2 acylglycerophosphotidate n C12 0
   H2O + 2 dodecanoyl sn glycerol 3 phosphate <-> 2 H + Glycerol 3 phosphate + ddca  (cytosol_0)
   Genes: fig|484018.6.peg.3436

409. Lysophospholipase L1 2 acylglycerophosphotidate n C12 0 periplasm
   H2O + 1 dodecanoyl sn glycerol 3 phosphate <-> H + Glycerol 3 phosphate + ddca  (cytosol_0)
   Genes: fig|484018.6.peg.3436

410. Lysophospholipase L2 2 acylglycerophosphotidate n C18 1
   H2O + 2 octadec 11 enoyl sn glycerol 3 phosphate <-> 2 H + Glycerol 3 phosphate + octadecenoate  (cytosol_0)
   Genes: fig|484018.6.peg.3436

411. Lysophospholipase L1 2 acylglycerophosphotidate n C18 1 periplasm
   H2O + 1 octadec 11 enoyl sn glycerol 3 phosphate <-> 2 H + Glycerol 3 phosphate + octadecenoate  (cytosol_0)
   Genes: fig|484018.6.peg.3436

412. Lysophospholipase L1 2 acylglycerophosphotidate n C16 0 periplasm
   H2O + 1 hexadecanoyl sn glycerol 3 phosphate <-> 2 H + Glycerol 3 phosphate + Palmitate  (cytosol_0)
   Genes: fig|484018.6.peg.3436

413. Lysophospholipase L2 2 acylglycerophosphotidate n C18 0
   H2O + 2 octadecanoyl sn glycerol 3 phosphate <-> 2 H + Glycerol 3 phosphate + ocdca  (cytosol_0)
   Genes: fig|484018.6.peg.3436

414. Lysophospholipase L1 2 acylglycerophosphotidate n C18 0 periplasm
   H2O + 1 octadecanoyl sn glycerol 3 phosphate <-> H + Glycerol 3 phosphate + ocdca  (cytosol_0)
   Genes: fig|484018.6.peg.3436

415. Lysophospholipase L2 2 acylglycerophosphotidate n C16 1
   H2O + 2 hexadec 9 enoyl sn glycerol 3 phosphate <-> 2 H + Glycerol 3 phosphate + hexadecenoate  (cytosol_0)
   Genes: fig|484018.6.peg.3436

416. Lysophospholipase L2 2 acylglycerophosphotidate n C16 0
   H2O + 2 hexadecanoyl sn glycerol 3 phosphate <-> 2 H + Glycerol 3 phosphate + Palmitate  (cytosol_0)
   Genes: fig|484018.6.peg.3436

417. Lysophospholipase L2 2 acylglycerophosphotidate n C14 0
   H2O + 2 tetradecanoyl sn glycerol 3 phosphate <-> 2 H + Glycerol 3 phosphate + Myristic acid  (cytosol_0)
   Genes: fig|484018.6.peg.3436

418. Lysophospholipase L1 2 acylglycerophosphotidate n C16 1 periplasm
   H2O + 1 hexadec 9 enoyl sn glycerol 3 phosphate <-> 2 H + Glycerol 3 phosphate + hexadecenoate  (cytosol_0)
   Genes: fig|484018.6.peg.3436

419. Lysophospholipase L1 2 acylglycerophosphotidate n C14 0 periplasm
   H2O + 1 tetradecanoyl sn glycerol 3 phosphate <-> H + Glycerol 3 phosphate + Myristic acid  (cytosol_0)
   Genes: fig|484018.6.peg.3436

420. anteisoheptadecanoyl glycerol 3 phosphate O acyltransferase
   Glycerol 3 phosphate + fa12coa -> CoA + 1 anteisoheptadecanoyl sn glycerol 3 phosphate  (cytosol_0)
   Genes: unknown gene

421. anteisoheptadecanoyl 1 acylglycerol 3 phosphate O acyltransferase
   fa12coa + 1 anteisoheptadecanoyl sn glycerol 3 phosphate -> CoA + H + 1 2 dianteisoheptadecanoyl sn glycerol 3 phosphate  (cytosol_0)
   Genes: unknown gene

422. anteisoheptadecanoyl Diacylglycerol kinase
   ATP + 1 2 Dianteisoheptadecanoyl sn glycerol <-> ADP + 1 2 dianteisoheptadecanoyl sn glycerol 3 phosphate  (cytosol_0)
   Genes: fig|484018.6.peg.2599

423. isoheptadecanoyl CDPdiacylglycerol sn glycerol 3 phosphate 3 phosphatidyltransferase
   Glycerol 3 phosphate + CDP 1 2 diisoheptadecanoylglycerol -> CMP + Diisoheptadecanoylphosphatidylglycerophosphate  (cytosol_0)
   Genes: unknown gene

424. isoheptadecanoyl Phosphatidylglycerophosphate phosphohydrolase
   H2O + Diisoheptadecanoylphosphatidylglycerophosphate -> Phosphate + H + Diisoheptadecanoylphosphatidylglycerol  (cytosol_0)
   Genes: unknown gene

425. isoheptadecanoyl cardiolipin synthase
   2 Diisoheptadecanoylphosphatidylglycerol <-> Glycerol + Isoheptadecanoylcardiolipin B subtilis  (cytosol_0)
   Genes: (fig|484018.6.peg.2228) or (fig|484018.6.peg.57)

426. myristoyl cardiolipin synthase
   2 Phosphatidylglycerol ditetradecanoyl <-> Glycerol + Myristoylcardiolipin B subtilis  (cytosol_0)
   Genes: (fig|484018.6.peg.2228) or (fig|484018.6.peg.57)

427. isohexadecanoyl cardiolipin synthase
   2 Diisohexadecanoylphosphatidylglycerol <-> Glycerol + Isohexadecanoylcardiolipin B subtilis  (cytosol_0)
   Genes: (fig|484018.6.peg.2228) or (fig|484018.6.peg.57)

428. isopentadecanoyl cardiolipin synthase
   2 Diisopentadecanoylphosphatidylglycerol <-> Glycerol + Isopentadecanoylcardiolipin B subtilis  (cytosol_0)
   Genes: (fig|484018.6.peg.2228) or (fig|484018.6.peg.57)

429. palmitoyl cardiolipin synthase
   2 Phosphatidylglycerol dihexadecanoyl <-> Glycerol + Palmitoylcardiolipin B subtilis  (cytosol_0)
   Genes: (fig|484018.6.peg.2228) or (fig|484018.6.peg.57)

430. isotetradecanoyl cardiolipin synthase
   2 Diisotetradecanoylphosphatidylglycerol <-> Glycerol + Isotetradecanoylcardiolipin B subtilis  (cytosol_0)
   Genes: (fig|484018.6.peg.2228) or (fig|484018.6.peg.57)

431. anteisopentadecanoyl cardiolipin synthase
   2 Dianteisopentadecanoylphosphatidylglycerol <-> Glycerol + Anteisopentadecanoylcardiolipin B subtilis  (cytosol_0)
   Genes: (fig|484018.6.peg.2228) or (fig|484018.6.peg.57)

432. isoheptadecanoyl glycerol 3 phosphate O acyltransferase
   Glycerol 3 phosphate + fa11coa -> CoA + 1 isoheptadecanoyl sn glycerol 3 phosphate  (cytosol_0)
   Genes: unknown gene

433. isoheptadecanoyl 1 acylglycerol 3 phosphate O acyltransferase
   fa11coa + 1 isoheptadecanoyl sn glycerol 3 phosphate -> CoA + H + 1 2 diisoheptadecanoyl sn glycerol 3 phosphate  (cytosol_0)
   Genes: unknown gene

434. isoheptadecanoyl Diacylglycerol kinase
   ATP + 1 2 Diisoheptadecanoyl sn glycerol <-> ADP + 1 2 diisoheptadecanoyl sn glycerol 3 phosphate  (cytosol_0)
   Genes: fig|484018.6.peg.2599

435. isoheptadecanoyl phosphatidate cytidylyltransferase
   CTP + 1 2 diisoheptadecanoyl sn glycerol 3 phosphate <-> PPi + H + CDP 1 2 diisoheptadecanoylglycerol  (cytosol_0)
   Genes: fig|484018.6.peg.2208

436. isoheptadecanoyl CDPdiacylglycerol serine O phosphatidyltransferase
   L Serine + CDP 1 2 diisoheptadecanoylglycerol -> CMP + 2 H + Diisoheptadecanoylphosphatidylserine  (cytosol_0)
   Genes: fig|484018.6.peg.1095

437. isoheptadecanoyl phosphatidylserine decarboxylase
   2 H + Diisoheptadecanoylphosphatidylserine <-> CO2 + Diisoheptadecanoylphosphatidylethanolamine  (cytosol_0)
   Genes: fig|484018.6.peg.1094

438. Lysophospholipase L2 2 acylglycerophosphoethanolamine n C14 0
   H2O + 2 Acyl sn glycero 3 phosphoethanolamine tetradecanoyl <-> H + Glycerophosphoethanolamine + Myristic acid  (cytosol_0)
   Genes: fig|484018.6.peg.3436

439. Lysophospholipase L1 2 acylglycerophosphoethanolamine n C16 1 periplasm
   H2O + 1 Acyl sn glycero 3 phosphoethanolamine hexadec 9 enoyl <-> H + Glycerophosphoethanolamine + hexadecenoate  (cytosol_0)
   Genes: fig|484018.6.peg.3436

440. Lysophospholipase L2 2 acylglycerophosphoethanolamine n C12 0
   H2O + 2 Acyl sn glycero 3 phosphoethanolamine dodecanoyl <-> H + Glycerophosphoethanolamine + ddca  (cytosol_0)
   Genes: fig|484018.6.peg.3436

441. Lysophospholipase L1 2 acylglycerophosphoethanolamine n C18 1 periplasm
   H2O + L 2 Lysophosphatidylethanolamine <-> H + Glycerophosphoethanolamine + octadecenoate  (cytosol_0)
   Genes: fig|484018.6.peg.3436

442. Lysophospholipase L2 2 acylglycerophosphoethanolamine n C16 0
   H2O + 2 Acyl sn glycero 3 phosphoethanolamine n C16 0 <-> H + Palmitate + Glycerophosphoethanolamine  (cytosol_0)
   Genes: fig|484018.6.peg.3436

443. Lysophospholipase L1 2 acylglycerophosphoglycerol n C16 0 periplasm
   H2O + 1 Acyl sn glycero 3 phosphoglycerol hexadecanoyl <-> H + Palmitate + Glycerophosphoglycerol  (cytosol_0)
   Genes: fig|484018.6.peg.3436

444. Palmitate CoA ligase AMP forming
   ATP + CoA + Palmitate -> PPi + AMP + H + Palmitoyl CoA  (cytosol_0)
   Genes: (fig|484018.6.peg.2538) or (fig|484018.6.peg.342) or (fig|484018.6.peg.2537) or (fig|484018.6.peg.2615) or (fig|484018.6.peg.1184)

445. Palmitoyl CoA retinol O acyltransferase
   Palmitoyl CoA + Retinol <-> CoA + Retinol palmitate  (cytosol_0)
   Genes: fig|484018.6.peg.204

446. Acyl carrier protein acetyltransferase
   CoA + H + hexadecanoyl acp <-> Palmitoyl CoA + ACP  (cytosol_0)
   Genes: fig|484018.6.peg.2613

447. Palmitoyl CoA hydrolase
   H2O + Palmitoyl CoA <-> CoA + H + Palmitate  (cytosol_0)
   Genes: fig|484018.6.peg.1142

448. Lysophospholipase L2 2 acylglycerophosphoglycerol n C16 0
   H2O + 2 Acyl sn glycero 3 phosphoglycerol hexadecanoyl <-> H + Palmitate + Glycerophosphoglycerol  (cytosol_0)
   Genes: fig|484018.6.peg.3436

449. Lysophospholipase L1 2 acylglycerophosphoethanolamine n C16 0 periplasm
   H2O + 1 Acyl sn glycero 3 phosphoethanolamine hexadecanoyl <-> H + Palmitate + Glycerophosphoethanolamine  (cytosol_0)
   Genes: fig|484018.6.peg.3436

450. Lysophospholipase L2 2 acylglycerophosphoethanolamine n C18 1
   H2O + 2 Acyl sn glycero 3 phosphoethanolamine octadec 11 enoyl <-> H + Glycerophosphoethanolamine + octadecenoate  (cytosol_0)
   Genes: fig|484018.6.peg.3436

451. Lysophospholipase L2 2 acylglycerophosphoethanolamine n C18 0
   H2O + 2 Acyl sn glycero 3 phosphoethanolamine n C18 0 <-> H + Glycerophosphoethanolamine + ocdca  (cytosol_0)
   Genes: fig|484018.6.peg.3436

452. Lysophospholipase L1 2 acylglycerophosphoethanolamine n C14 0 periplasm
   H2O + 1 Acyl sn glycero 3 phosphoethanolamine tetradecanoyl <-> H + Glycerophosphoethanolamine + Myristic acid  (cytosol_0)
   Genes: fig|484018.6.peg.3436

453. Lysophospholipase L1 2 acylglycerophosphoethanolamine n C12 0 periplasm
   H2O + 1 Acyl sn glycero 3 phosphoethanolamine dodecanoyl <-> H + Glycerophosphoethanolamine + ddca  (cytosol_0)
   Genes: fig|484018.6.peg.3436

454. sn Glycero 3 phosphoethanolamine glycerophosphohydrolase
   H2O + Glycerophosphoethanolamine -> H + Glycerol 3 phosphate + Aminoethanol  (cytosol_0)
   Genes: fig|484018.6.peg.2090

455. ethanolamine ammonia lyase acetaldehyde forming
   Aminoethanol -> NH3 + Acetaldehyde  (cytosol_0)
   Genes: fig|484018.6.peg.3343

456. Lysophospholipase L1 2 acylglycerophosphoethanolamine n C14 1 periplasm
   H2O + 1 Acyl sn glycero 3 phosphoethanolamine tetradec 7 enoyl <-> H + Glycerophosphoethanolamine + tetradecenoate  (cytosol_0)
   Genes: fig|484018.6.peg.3436

457. Lysophospholipase L2 2 acylglycerophosphoethanolamine n C16 1
   H2O + 2 Acyl sn glycero 3 phosphoethanolamine hexadec 9 enoyl <-> H + Glycerophosphoethanolamine + hexadecenoate  (cytosol_0)
   Genes: fig|484018.6.peg.3436

458. Lysophospholipase L1 2 acylglycerophosphoglycerol n C16 1 periplasm
   H2O + 1 Acyl sn glycero 3 phosphoglycerol hexadec 9 enoyl <-> H + Glycerophosphoglycerol + hexadecenoate  (cytosol_0)
   Genes: fig|484018.6.peg.3436

459. Lysophospholipase L2 2 acylglycerophosphoglycerol n C12 0
   H2O + 2 Acyl sn glycero 3 phosphoglycerol dodecanoyl <-> H + ddca + Glycerophosphoglycerol  (cytosol_0)
   Genes: fig|484018.6.peg.3436

460. Lysophospholipase L1 2 acylglycerophosphoglycerol n C12 0 periplasm
   H2O + 1 Acyl sn glycero 3 phosphoglycerol dodecanoyl <-> H + ddca + Glycerophosphoglycerol  (cytosol_0)
   Genes: fig|484018.6.peg.3436

461. Lysophospholipase L1 2 acylglycerophosphoglycerol n C18 0 periplasm
   H2O + 1 Acyl sn glycero 3 phosphoglycerol octadecanoyl <-> H + ocdca + Glycerophosphoglycerol  (cytosol_0)
   Genes: fig|484018.6.peg.3436

462. Lysophospholipase L2 2 acylglycerophosphoglycerol n C18 0
   H2O + 2 Acyl sn glycero 3 phosphoglycerol octadecanoyl <-> H + ocdca + Glycerophosphoglycerol  (cytosol_0)
   Genes: fig|484018.6.peg.3436

463. Stearoyl CoA hydrolase
   H2O + strcoa <-> CoA + H + ocdca  (cytosol_0)
   Genes: fig|484018.6.peg.1142

464. acyl coenzyme A ligase
   ATP + CoA + ocdca -> PPi + AMP + H + strcoa  (cytosol_0)
   Genes: (fig|484018.6.peg.2538) or (fig|484018.6.peg.342) or (fig|484018.6.peg.2537) or (fig|484018.6.peg.2615) or (fig|484018.6.peg.1184)

465. stearyl ACP acyl carrier protein transferase
   CoA + H + Octodecanoyl ACP <-> strcoa + ACP  (cytosol_0)
   Genes: fig|484018.6.peg.2613

466. Acyl carrier protein acetyltransferase
   CoA + Myristoyl ACP <-> Myristoyl CoA + ACP  (cytosol_0)
   Genes: fig|484018.6.peg.2613

467. 13 methyl tetra decanoyl ACP acyl carrier protein transferase
   CoA + 2 H + 13 methyl tetra decanoyl ACP <-> fa3coa + ACP  (cytosol_0)
   Genes: fig|484018.6.peg.2613

468. 2 methylbutanoyl CoA acyl carrier protein transferase
   2 Methylbutyryl CoA + ACP <-> CoA + H + 2 methylbutyryl ACP  (cytosol_0)
   Genes: fig|484018.6.peg.2613

469. 4 methyl 3 oxo hexanoyl ACP malonyl acyl carrier protein C acyltransferase decarboxylating
   Malonyl acyl carrierprotein + 2 methylbutyryl ACP -> CO2 + ACP + 4 methyl 3 oxo hexanoyl ACP  (cytosol_0)
   Genes: (fig|484018.6.peg.1148) and (fig|484018.6.peg.1549)

470. 2 methylpropionyl CoA acyl carrier protein transferase
   Isobutyryl CoA + ACP <-> CoA + H + isobutyryl ACP  (cytosol_0)
   Genes: fig|484018.6.peg.2613

471. 2 methylpropionyl ACP malonyl acyl carrier protein C acyltransferase decarboxylating
   Malonyl acyl carrierprotein + isobutyryl ACP -> CO2 + ACP + 4 methyl 3 oxo pentanoyl ACP  (cytosol_0)
   Genes: (fig|484018.6.peg.1148) and (fig|484018.6.peg.1549)

472. 14 methyl hexa decanoyl ACP acyl carrier protein transferase
   CoA + 2 H + 14 methyl hexa decanoyl ACP <-> fa12coa + ACP  (cytosol_0)
   Genes: fig|484018.6.peg.2613

473. Malonyl CoA acyl carrier protein S malonyltransferase
   H + Malonyl CoA + ACP <-> CoA + Malonyl acyl carrierprotein  (cytosol_0)
   Genes: fig|484018.6.peg.2613

474. 7 methyl octanoyl ACP malonyl acyl carrier protein C acyltransferase decarboxylating
   Malonyl acyl carrierprotein + 7 methyl octanoyl ACP -> CO2 + ACP + 9 methyl 3 oxo decanoyl ACP  (cytosol_0)
   Genes: (fig|484018.6.peg.1148) and (fig|484018.6.peg.1549)

475. CoA apo acyl carrier protein pantetheinephosphotransferase
   CoA + apo ACP <-> Adenosine 3 5 bisphosphate + ACP  (cytosol_0)
   Genes: fig|484018.6.peg.582

476. Adenosine 3 5 bisphosphate 3 phosphohydrolase
   H2O + Adenosine 3 5 bisphosphate -> Phosphate + AMP  (cytosol_0)
   Genes: fig|484018.6.peg.1114

477. 12 methyl tetra decanoyl ACP acyl carrier protein transferase
   CoA + 2 H + 12 methyl tetra decanoyl ACP <-> fa4coa + ACP  (cytosol_0)
   Genes: fig|484018.6.peg.2613

478. 12 methyl tridecanoyl ACP acyl carrier protein transferase
   CoA + 2 H + 12 methyl tridecanoyl ACP <-> fa1coa + ACP  (cytosol_0)
   Genes: fig|484018.6.peg.2613

479. acetyl CoA acyl carrier protein S acetyltransferase
   Acetyl CoA + ACP <-> CoA + Acetyl ACP  (cytosol_0)
   Genes: (fig|484018.6.peg.1148) and (fig|484018.6.peg.1549)

480. Acyl acyl carrier protein malonyl acyl carrier protein C acyltransferase decarboxylating
   Malonyl acyl carrierprotein + Acetyl ACP -> CO2 + Acetoacetyl ACP + ACP  (cytosol_0)
   Genes: ((fig|484018.6.peg.1148) and (fig|484018.6.peg.1549)) or (fig|484018.6.peg.377) or (fig|484018.6.peg.1564)

481. 3R 3 Hydroxybutanoyl acyl carrier protein NADP oxidoreductase
   NADP + R 3 Hydroxybutanoyl acyl carrier protein <-> NADPH + Acetoacetyl ACP  (cytosol_0)
   Genes: (fig|484018.6.peg.139) or (fig|484018.6.peg.383)

482. 15 methyl hexa decanoyl ACP acyl carrier protein transferase
   CoA + 2 H + 15 methyl hexa decanoyl ACP <-> fa11coa + ACP  (cytosol_0)
   Genes: fig|484018.6.peg.2613

483. 14 methyl pentadecanoyl ACP acyl carrier protein transferase
   CoA + 2 H + 14 methyl pentadecanoyl ACP <-> fa6coa + ACP  (cytosol_0)
   Genes: fig|484018.6.peg.2613

484. 3 methylbutanoyl CoA acyl carrier protein transferase
   Isovaleryl CoA + ACP <-> CoA + H + isovaleryl ACP  (cytosol_0)
   Genes: fig|484018.6.peg.2613

485. 3 methylbutanoyl ACP malonyl acyl carrier protein C acyltransferase decarboxylating
   Malonyl acyl carrierprotein + isovaleryl ACP -> CO2 + ACP + 5 methyl 3 oxo hexanoyl ACP  (cytosol_0)
   Genes: (fig|484018.6.peg.1148) and (fig|484018.6.peg.1549)

486. fatty acyl ACP synthase n C14 0ACP mitochondrial
   H2O + 2 NADP + CO2 + Myristoyl ACP + ACP -> 2 NADPH + 2 H + Dodecanoyl ACP + Malonyl acyl carrierprotein  (cytosol_0)
   Genes: unknown gene

487. dodecanoyl acyl carrier protein malonyl acyl carrier protein C acyltransferase decarboxylating
   Dodecanoyl ACP + Malonyl acyl carrierprotein -> CO2 + 3 oxotetradecanoyl acp + ACP  (cytosol_0)
   Genes: ((fig|484018.6.peg.1148) and (fig|484018.6.peg.1549)) or (fig|484018.6.peg.377) or (fig|484018.6.peg.1564)

488. 3R 3 Hydroxytetradecanoyl acyl carrier protein NADP oxidoreductase
   NADP + HMA <-> NADPH + 3 oxotetradecanoyl acp  (cytosol_0)
   Genes: (fig|484018.6.peg.139) or (fig|484018.6.peg.383)

489. 6 methyl octanoyl ACP malonyl acyl carrier protein C acyltransferase decarboxylating
   Malonyl acyl carrierprotein + 6 methyl octanoyl ACP -> CO2 + ACP + 8 methyl 3 oxo decanoyl ACP  (cytosol_0)
   Genes: (fig|484018.6.peg.1148) and (fig|484018.6.peg.1549)

490. 8 methyl 3 oxo decanoyl ACP NADP oxidoreductase
   NADPH + H + 8 methyl 3 oxo decanoyl ACP <-> NADP + 8 methyl 3 hydroxy decanoyl ACP  (cytosol_0)
   Genes: (fig|484018.6.peg.139) or (fig|484018.6.peg.383)

491. 8 methyl 3 hydroxy decanoyl ACP hydro lyase
   8 methyl 3 hydroxy decanoyl ACP -> H2O + 8 methyl trans dec 2 enoyl ACP  (cytosol_0)
   Genes: unknown gene

492. 8 methyl trans dec 2 enoyl ACP NAD oxidoreductase A specific
   NADH + H + 8 methyl trans dec 2 enoyl ACP -> NAD + 8 methyl decanoyl ACP  (cytosol_0)
   Genes: fig|484018.6.peg.2790

493. 8 methyl decanoyl ACP malonyl acyl carrier protein C acyltransferase decarboxylating
   Malonyl acyl carrierprotein + 8 methyl decanoyl ACP -> CO2 + ACP + 10 methyl 3 oxo dodecanoyl ACP  (cytosol_0)
   Genes: (fig|484018.6.peg.1148) and (fig|484018.6.peg.1549)

494. 10 methyl 3 oxo dodecanoyl ACP NADP oxidoreductase
   NADPH + H + 10 methyl 3 oxo dodecanoyl ACP <-> NADP + 10 methyl 3 hydroxy dodecanoyl ACP  (cytosol_0)
   Genes: (fig|484018.6.peg.139) or (fig|484018.6.peg.383)

495. 10 methyl 3 hydroxy dodecanoyl ACP hydro lyase
   10 methyl 3 hydroxy dodecanoyl ACP -> H2O + 10 methyl trans dodec 2 enoyl ACP  (cytosol_0)
   Genes: unknown gene

496. 10 methyl trans dodec 2 enoyl ACP NAD oxidoreductase A specific
   NADH + H + 10 methyl trans dodec 2 enoyl ACP -> NAD + 10 methyl dodecanoyl ACP  (cytosol_0)
   Genes: fig|484018.6.peg.2790

497. 10 methyl dodecanoyl ACP malonyl acyl carrier protein C acyltransferase decarboxylating
   Malonyl acyl carrierprotein + 10 methyl dodecanoyl ACP -> CO2 + ACP + 12 methyl 3 oxo tetra decanoyl ACP  (cytosol_0)
   Genes: (fig|484018.6.peg.1148) and (fig|484018.6.peg.1549)

498. 12 methyl 3 oxo tetra decanoyl ACP NADP oxidoreductase
   NADPH + H + 12 methyl 3 oxo tetra decanoyl ACP <-> NADP + 12 methyl 3 hydroxy tetra decanoyl ACP  (cytosol_0)
   Genes: (fig|484018.6.peg.139) or (fig|484018.6.peg.383)

499. 12 methyl 3 hydroxy tetra decanoyl ACP hydro lyase
   12 methyl 3 hydroxy tetra decanoyl ACP -> H2O + 12 methyl trans tetra dec 2 enoyl ACP  (cytosol_0)
   Genes: unknown gene

500. 12 methyl trans tetra dec 2 enoyl ACP NAD oxidoreductase A specific
   NADH + H + 12 methyl trans tetra dec 2 enoyl ACP -> NAD + 12 methyl tetra decanoyl ACP  (cytosol_0)
   Genes: fig|484018.6.peg.2790

501. 12 methyl tetra decanoyl ACP malonyl acyl carrier protein C acyltransferase decarboxylating
   Malonyl acyl carrierprotein + 12 methyl tetra decanoyl ACP -> CO2 + ACP + 14 methyl 3 oxo hexa decanoyl ACP  (cytosol_0)
   Genes: (fig|484018.6.peg.1148) and (fig|484018.6.peg.1549)

502. 14 methyl 3 oxo hexa decanoyl ACP NADP oxidoreductase
   NADPH + H + 14 methyl 3 oxo hexa decanoyl ACP <-> NADP + 14 methyl 3 hydroxy hexa decanoyl ACP  (cytosol_0)
   Genes: (fig|484018.6.peg.139) or (fig|484018.6.peg.383)

503. 14 methyl 3 hydroxy hexa decanoyl ACP hydro lyase
   14 methyl 3 hydroxy hexa decanoyl ACP -> H2O + 14 methyl trans hexa dec 2 enoyl ACP  (cytosol_0)
   Genes: unknown gene

504. 14 methyl trans hexa dec 2 enoyl ACP NAD oxidoreductase A specific
   NADH + H + 14 methyl trans hexa dec 2 enoyl ACP -> NAD + 14 methyl hexa decanoyl ACP  (cytosol_0)
   Genes: fig|484018.6.peg.2790

505. 13 methyl tetra decanoyl ACP malonyl acyl carrier protein C acyltransferase decarboxylating
   Malonyl acyl carrierprotein + 13 methyl tetra decanoyl ACP -> CO2 + ACP + 15 methyl 3 oxo hexa decanoyl ACP  (cytosol_0)
   Genes: (fig|484018.6.peg.1148) and (fig|484018.6.peg.1549)

506. 15 methyl 3 oxo hexa decanoyl ACP NADP oxidoreductase
   NADPH + H + 15 methyl 3 oxo hexa decanoyl ACP <-> NADP + 15 methyl 3 hydroxy hexa decanoyl ACP  (cytosol_0)
   Genes: (fig|484018.6.peg.139) or (fig|484018.6.peg.383)

507. 15 methyl 3 hydroxy hexa decanoyl ACP hydro lyase
   15 methyl 3 hydroxy hexa decanoyl ACP -> H2O + 15 methyl trans hexa dec 2 enoyl ACP  (cytosol_0)
   Genes: unknown gene

508. 15 methyl trans hexa dec 2 enoyl ACP NAD oxidoreductase A specific
   NADH + H + 15 methyl trans hexa dec 2 enoyl ACP -> NAD + 15 methyl hexa decanoyl ACP  (cytosol_0)
   Genes: fig|484018.6.peg.2790

509. 11 methyl dodecanoyl ACP malonyl acyl carrier protein C acyltransferase decarboxylating
   Malonyl acyl carrierprotein + 11 methyl dodecanoyl ACP -> CO2 + ACP + 13 methyl 3 oxo tetra decanoyl ACP  (cytosol_0)
   Genes: (fig|484018.6.peg.1148) and (fig|484018.6.peg.1549)

510. 13 methyl 3 oxo tetra decanoyl ACP NADP oxidoreductase
   NADPH + H + 13 methyl 3 oxo tetra decanoyl ACP <-> NADP + 13 methyl 3 hydroxy tetra decanoyl ACP  (cytosol_0)
   Genes: (fig|484018.6.peg.139) or (fig|484018.6.peg.383)

511. 13 methyl 3 hydroxy tetra decanoyl ACP hydro lyase
   13 methyl 3 hydroxy tetra decanoyl ACP -> H2O + 13 methyl trans tetra dec 2 enoyl ACP  (cytosol_0)
   Genes: unknown gene

512. 13 methyl trans tetra dec 2 enoyl ACP NAD oxidoreductase A specific
   NADH + H + 13 methyl trans tetra dec 2 enoyl ACP -> NAD + 13 methyl tetra decanoyl ACP  (cytosol_0)
   Genes: fig|484018.6.peg.2790

513. butyryl acyl carrier protein malonyl acyl carrier protein C acyltransferase decarboxylating
   Butyryl ACP + Malonyl acyl carrierprotein -> CO2 + 3 Oxohexanoyl acp + ACP  (cytosol_0)
   Genes: ((fig|484018.6.peg.1148) and (fig|484018.6.peg.1549)) or (fig|484018.6.peg.377) or (fig|484018.6.peg.1564)

514. 3R 3 Hydroxyhexanoyl acyl carrier protein NADP oxidoreductase
   NADP + D 3 Hydroxyhexanoyl acp <-> NADPH + 3 Oxohexanoyl acp  (cytosol_0)
   Genes: (fig|484018.6.peg.139) or (fig|484018.6.peg.383)

515. hexanoyl acyl carrier protein malonyl acyl carrier protein C acyltransferase decarboxylating
   H + Hexanoyl ACP + Malonyl acyl carrierprotein -> CO2 + 3 oxooctanoyl acp + ACP  (cytosol_0)
   Genes: ((fig|484018.6.peg.1148) and (fig|484018.6.peg.1549)) or (fig|484018.6.peg.377) or (fig|484018.6.peg.1564)

516. 3R 3 Hydroxyoctanoyl acyl carrier protein NADP oxidoreductase
   NADP + R 3 Hydroxyoctanoyl acyl carrier protein <-> NADPH + H + 3 oxooctanoyl acp  (cytosol_0)
   Genes: (fig|484018.6.peg.139) or (fig|484018.6.peg.383)

517. 4 methyl pentanoyl ACP malonyl acyl carrier protein C acyltransferase decarboxylating
   Malonyl acyl carrierprotein + 4 methyl pentanoyl ACP -> CO2 + ACP + 6 methyl 3 oxo heptanoyl ACP  (cytosol_0)
   Genes: (fig|484018.6.peg.1148) and (fig|484018.6.peg.1549)

518. 6 methyl 3 oxo heptanoyl ACP NADP oxidoreductase
   NADPH + H + 6 methyl 3 oxo heptanoyl ACP <-> NADP + 6 methyl 3 hydroxy heptanoyl ACP  (cytosol_0)
   Genes: (fig|484018.6.peg.139) or (fig|484018.6.peg.383)

519. 6 methyl heptanoyl ACP malonyl acyl carrier protein C acyltransferase decarboxylating
   Malonyl acyl carrierprotein + 6 methyl heptanoyl ACP -> CO2 + ACP + 8 methyl 3 oxo nonanoyl ACP  (cytosol_0)
   Genes: (fig|484018.6.peg.1148) and (fig|484018.6.peg.1549)

520. 8 methyl 3 oxo nonanoyl ACP NADP oxidoreductase
   NADPH + H + 8 methyl 3 oxo nonanoyl ACP <-> NADP + 8 methyl 3 hydroxy nonanoyl ACP  (cytosol_0)
   Genes: (fig|484018.6.peg.139) or (fig|484018.6.peg.383)

521. Decanoyl acyl carrier protein malonyl acyl carrier protein C acyltransferase decarboxylating
   Decanoyl ACP + Malonyl acyl carrierprotein -> CO2 + 3 oxododecanoyl acp + ACP  (cytosol_0)
   Genes: ((fig|484018.6.peg.1148) and (fig|484018.6.peg.1549)) or (fig|484018.6.peg.377) or (fig|484018.6.peg.1564)

522. 3R 3 Hydroxydodecanoyl acyl carrier protein NADP oxidoreductase
   NADP + D 3 Hydroxydodecanoyl acp <-> NADPH + 3 oxododecanoyl acp  (cytosol_0)
   Genes: (fig|484018.6.peg.139) or (fig|484018.6.peg.383)

523. 9 methyl decanoyl ACP malonyl acyl carrier protein C acyltransferase decarboxylating
   Malonyl acyl carrierprotein + 9 methyl decanoyl ACP -> CO2 + ACP + 11 methyl 3 oxo dodecanoyl ACP  (cytosol_0)
   Genes: (fig|484018.6.peg.1148) and (fig|484018.6.peg.1549)

524. 11 methyl 3 oxo dodecanoyl ACP NADP oxidoreductase
   NADPH + H + 11 methyl 3 oxo dodecanoyl ACP <-> NADP + 11 methyl 3 hydroxy dodecanoyl ACP  (cytosol_0)
   Genes: (fig|484018.6.peg.139) or (fig|484018.6.peg.383)

525. 11 methyl 3 hydroxy dodecanoyl ACP hydro lyase
   11 methyl 3 hydroxy dodecanoyl ACP -> H2O + 11 methyl trans dodec 2 enoyl ACP  (cytosol_0)
   Genes: unknown gene

526. 11 methyl trans dodec 2 enoyl ACP NAD oxidoreductase A specific
   NADH + H + 11 methyl trans dodec 2 enoyl ACP -> NAD + 11 methyl dodecanoyl ACP  (cytosol_0)
   Genes: fig|484018.6.peg.2790

527. 12 methyl tridecanoyl ACP malonyl acyl carrier protein C acyltransferase decarboxylating
   Malonyl acyl carrierprotein + 12 methyl tridecanoyl ACP -> CO2 + ACP + 14 methyl 3 oxo pentadecanoyl ACP  (cytosol_0)
   Genes: (fig|484018.6.peg.1148) and (fig|484018.6.peg.1549)

528. 14 methyl 3 oxo pentadecanoyl ACP NADP oxidoreductase
   NADPH + H + 14 methyl 3 oxo pentadecanoyl ACP <-> NADP + 14 methyl 3 hydroxy pentadecanoyl ACP  (cytosol_0)
   Genes: (fig|484018.6.peg.139) or (fig|484018.6.peg.383)

529. 5 methyl hexanoyl ACP malonyl acyl carrier protein C acyltransferase decarboxylating
   Malonyl acyl carrierprotein + 5 methyl hexanoyl ACP -> CO2 + ACP + 7 methyl 3 oxo octanoyl ACP  (cytosol_0)
   Genes: (fig|484018.6.peg.1148) and (fig|484018.6.peg.1549)

530. 7 methyl 3 oxo octanoyl ACP NADP oxidoreductase
   NADPH + H + 7 methyl 3 oxo octanoyl ACP <-> NADP + 7 methyl 3 hydroxy octanoyl ACP  (cytosol_0)
   Genes: (fig|484018.6.peg.139) or (fig|484018.6.peg.383)

531. 7 methyl 3 hydroxy octanoyl ACP hydro lyase
   7 methyl 3 hydroxy octanoyl ACP -> H2O + 7 methyl trans oct 2 enoyl ACP  (cytosol_0)
   Genes: unknown gene

532. 7 methyl trans oct 2 enoyl ACP NAD oxidoreductase A specific
   NADH + H + 7 methyl trans oct 2 enoyl ACP -> NAD + 7 methyl octanoyl ACP  (cytosol_0)
   Genes: fig|484018.6.peg.2790

533. 4 methyl hexanoyl ACP malonyl acyl carrier protein C acyltransferase decarboxylating
   Malonyl acyl carrierprotein + 4 methyl hexanoyl ACP -> CO2 + ACP + 6 methyl 3 oxo octanoyl ACP  (cytosol_0)
   Genes: (fig|484018.6.peg.1148) and (fig|484018.6.peg.1549)

534. 6 methyl 3 oxo octanoyl ACP NADP oxidoreductase
   NADPH + H + 6 methyl 3 oxo octanoyl ACP <-> NADP + 6 methyl 3 hydroxy octanoyl ACP  (cytosol_0)
   Genes: (fig|484018.6.peg.139) or (fig|484018.6.peg.383)

535. 6 methyl 3 hydroxy octanoyl ACP hydro lyase
   6 methyl 3 hydroxy octanoyl ACP -> H2O + 6 methyl trans oct 2 enoyl ACP  (cytosol_0)
   Genes: unknown gene

536. 6 methyl trans oct 2 enoyl ACP NAD oxidoreductase A specific
   NADH + H + 6 methyl trans oct 2 enoyl ACP -> NAD + 6 methyl octanoyl ACP  (cytosol_0)
   Genes: fig|484018.6.peg.2790

537. 3 Oxooctodecanoyl ACP malonyl acyl carrier protein C acyltransferase decarboxylating
   hexadecanoyl acp + Malonyl acyl carrierprotein -> CO2 + ACP + 3 Oxooctodecanoyl ACP  (cytosol_0)
   Genes: (fig|484018.6.peg.1148) and (fig|484018.6.peg.1549)

538. 3 Hydroxyoctodecanoyl ACP NADP oxidoreductase
   NADPH + H + 3 Oxooctodecanoyl ACP <-> NADP + 3 Hydroxyoctodecanoyl ACP  (cytosol_0)
   Genes: (fig|484018.6.peg.139) or (fig|484018.6.peg.383)

539. Tetradecanoyl acyl carrier protein malonyl acyl carrier protein C acyltransferase decarboxylating
   Myristoyl ACP + Malonyl acyl carrierprotein -> CO2 + 3 oxohexadecanoyl acp + ACP  (cytosol_0)
   Genes: ((fig|484018.6.peg.1148) and (fig|484018.6.peg.1549)) or (fig|484018.6.peg.377) or (fig|484018.6.peg.1564)

540. 3R 3 Hydroxypalmitoyl acyl carrier protein NADP oxidoreductase
   NADP + R 3 hydroxypalmitoyl acyl carrierprotein <-> NADPH + 3 oxohexadecanoyl acp  (cytosol_0)
   Genes: (fig|484018.6.peg.139) or (fig|484018.6.peg.383)

541. 8 methyl nonanoyl ACP malonyl acyl carrier protein C acyltransferase decarboxylating
   Malonyl acyl carrierprotein + 8 methyl nonanoyl ACP -> CO2 + ACP + 10 methyl 3 oxo undecanoyl ACP  (cytosol_0)
   Genes: (fig|484018.6.peg.1148) and (fig|484018.6.peg.1549)

542. 10 methyl 3 oxo undecanoyl ACP NADP oxidoreductase
   NADPH + H + 10 methyl 3 oxo undecanoyl ACP <-> NADP + 10 methyl 3 hydroxy undecanoyl ACP  (cytosol_0)
   Genes: (fig|484018.6.peg.139) or (fig|484018.6.peg.383)

543. Octanoyl acyl carrier protein malonyl acyl carrier protein C acyltransferase decarboxylating
   Octanoyl ACP + Malonyl acyl carrierprotein -> CO2 + 3 oxodecanoyl acp + ACP  (cytosol_0)
   Genes: ((fig|484018.6.peg.1148) and (fig|484018.6.peg.1549)) or (fig|484018.6.peg.377) or (fig|484018.6.peg.1564)

544. 3R 3 Hydroxydecanoyl acyl carrier protein NADP oxidoreductase
   NADP + R 3 Hydroxydecanoyl acyl carrier protein <-> NADPH + H + 3 oxodecanoyl acp  (cytosol_0)
   Genes: (fig|484018.6.peg.139) or (fig|484018.6.peg.383)

545. 10 methyl undecanoyl ACP malonyl acyl carrier protein C acyltransferase decarboxylating
   Malonyl acyl carrierprotein + 10 methyl undecanoyl ACP -> CO2 + ACP + 12 methyl 3 oxo tridecanoyl ACP  (cytosol_0)
   Genes: (fig|484018.6.peg.1148) and (fig|484018.6.peg.1549)

546. 12 methyl 3 oxo tridecanoyl ACP NADP oxidoreductase
   NADPH + H + 12 methyl 3 oxo tridecanoyl ACP <-> NADP + 12 methyl 3 hydroxy tridecanoyl ACP  (cytosol_0)
   Genes: (fig|484018.6.peg.139) or (fig|484018.6.peg.383)

547. 5 methyl 3 oxo hexanoyl ACP NADP oxidoreductase
   NADPH + H + 5 methyl 3 oxo hexanoyl ACP <-> NADP + 5 methyl 3 hydroxy hexanoyl ACP  (cytosol_0)
   Genes: (fig|484018.6.peg.139) or (fig|484018.6.peg.383)

548. 5 methyl 3 hydroxy hexanoyl ACP hydro lyase
   5 methyl 3 hydroxy hexanoyl ACP -> H2O + 5 methyl trans hex 2 enoyl ACP  (cytosol_0)
   Genes: unknown gene

549. 5 methyl trans hex 2 enoyl ACP NAD oxidoreductase A specific
   NADH + H + 5 methyl trans hex 2 enoyl ACP -> NAD + 5 methyl hexanoyl ACP  (cytosol_0)
   Genes: fig|484018.6.peg.2790

550. 9 methyl 3 oxo decanoyl ACP NADP oxidoreductase
   NADPH + H + 9 methyl 3 oxo decanoyl ACP <-> NADP + 9 methyl 3 hydroxy decanoyl ACP  (cytosol_0)
   Genes: (fig|484018.6.peg.139) or (fig|484018.6.peg.383)

551. 9 methyl 3 hydroxy decanoyl ACP hydro lyase
   9 methyl 3 hydroxy decanoyl ACP -> H2O + 9 methyl trans dec 2 enoyl ACP  (cytosol_0)
   Genes: unknown gene

552. 9 methyl trans dec 2 enoyl ACP NAD oxidoreductase A specific
   NADH + H + 9 methyl trans dec 2 enoyl ACP -> NAD + 9 methyl decanoyl ACP  (cytosol_0)
   Genes: fig|484018.6.peg.2790

553. 4 methyl 3 oxo pentanoyl ACP NADP oxidoreductase
   NADPH + H + 4 methyl 3 oxo pentanoyl ACP <-> NADP + 4 methyl 3 hydroxy pentanoyl ACP  (cytosol_0)
   Genes: (fig|484018.6.peg.139) or (fig|484018.6.peg.383)

554. 4 methyl 3 oxo hexanoyl ACP NADP oxidoreductase
   NADPH + H + 4 methyl 3 oxo hexanoyl ACP <-> NADP + 4 methyl 3 hydroxy hexanoyl ACP  (cytosol_0)
   Genes: (fig|484018.6.peg.139) or (fig|484018.6.peg.383)

555. 4 methyl 3 hydroxy hexanoyl ACP hydro lyase
   4 methyl 3 hydroxy hexanoyl ACP -> H2O + 4 methyl trans hex 2 enoyl ACP  (cytosol_0)
   Genes: unknown gene

556. 4 methyl trans hex 2 enoyl ACP NAD oxidoreductase A specific
   NADH + H + 4 methyl trans hex 2 enoyl ACP -> NAD + 4 methyl hexanoyl ACP  (cytosol_0)
   Genes: fig|484018.6.peg.2790

557. Phospholipase A2 phosphatidylglycerol n C18 0 periplasm
   H + ocdca + 1 Acyl sn glycero 3 phosphoglycerol octadecanoyl -> H2O + Phosphatidylglycerol dioctadecanoyl  (cytosol_0)
   Genes: unknown gene